heme b biosynthesis II (oxygen-independent) in an organism or community that the file does not name
Subsystem of IAI1 (PaulineGHG/aucomana), a genome-scale metabolic model of an organism or community that the file does not name. It holds 3 reactions and 4 genes.

reaction | equation | compartment | EC | gene rule | PMID
PROTOHEMEFERROCHELAT-RXN: ferrochelatase | protoheme + 2 H+ <-> protoporphyrin IX + Fe2+ | cytosol | - | ECIAI1_0478 | -
UROGENDECARBOX-RXN: uroporphyrinogen decarboxylase | uroporphyrinogen-III + 4 H+ -> 4 CO2 + coproporphyrinogen III | cytosol | - | ECIAI1_4212 | -
HEMN-RXN: coproporphyrinogen III oxidase, SAM and NAD(P)H dependent, oxygen-independent | 2 S-adenosyl-L-methionine + coproporphyrinogen III -> protoporphyrinogen IX + 2 CO2 + 2 L-methionine + 2 5'-deoxyadenosine | cytosol | - | (ECIAI1_3088) or (ECIAI1_4066) | -

Genes: ECIAI1_3088, ECIAI1_4066, ECIAI1_0478, ECIAI1_4212